blankName (bioengtaltech/eciYali5-GEM): Pyrimidine metabolism
Organism: Yarrowia lipolytica CLIB122
103 reactions and 28 genes.

1. thioredoxin reductase (NADPH)
   NADPH [mitochondrion] + H+_p+1 [mitochondrion] + TRX1-disulphide [mitochondrion] + 0.17968 prot_Q6C4U8 [cytoplasm] + 0.285652 prot_Q6C7L4 [cytoplasm] -> NADP(+) [mitochondrion] + TRX1 [mitochondrion]
   Genes: YALI0E23540g and YALI0D27126g

2. thioredoxin reductase (NADPH)
   NADPH [mitochondrion] + H+_p+1 [mitochondrion] + TRX1-disulphide [mitochondrion] + 0.00349877 prot_Q6C399 [cytoplasm] + 0.015834 prot_Q6C5H4 [cytoplasm] -> NADP(+) [mitochondrion] + TRX1 [mitochondrion]
   Genes: YALI0E18029g and YALI0F01496g

3. UMP kinase (reversible)
   UDP + ADP + 3.7102 prot_Q6C2B0 -> ATP + UMP  (cytoplasm)
   Genes: YALI0F09339g

4. UMP kinase
   ATP + UMP + 0.0304595 prot_Q6C2B0 -> UDP + ADP  (cytoplasm)
   Genes: YALI0F09339g

5. 5'-nucleotidase (UMP)
   UMP + H2O + 0.476296 prot_Q6C090 -> uridine + phosphate  (cytoplasm)
   Genes: YALI0F26785g

6. uridine kinase (ATP:uridine)
   ATP + uridine + 71.6015 prot_Q6C3Z7 -> H+_p+1 + ADP + UMP  (cytoplasm)
   Genes: YALI0E31009g

7. thioredoxin reductase (NADPH)
   H+_p+1 + NADPH + TRX1-disulphide + 0.0945612 prot_Q6C399 + 0.285652 prot_Q6C7L4 -> NADP(+) + TRX1  (cytoplasm)
   Genes: YALI0D27126g and YALI0F01496g

8. ribonucleoside-triphosphate reductase (CTP)
   CTP + TRX1 + 0.226996 prot_Q6C399 -> H2O + dCTP + TRX1-disulphide  (cytoplasm)
   Genes: YALI0F01496g

9. dCTP deaminase
   H+_p+1 + H2O + dCTP + 0.00687183 prot_Q6CAZ2 -> ammonium + dUTP  (cytoplasm)
   Genes: YALI0C23210g

10. dUTP diphosphatase
   H2O + dUTP + 0.48776 prot_Q6C141 -> H+_p+1 + diphosphate + dUMP  (cytoplasm)
   Genes: YALI0F19448g

11. cytidine deaminase
   H+_p+1 + cytidine + H2O + 0.959201 prot_Q6C8T8 -> uridine + ammonium  (cytoplasm)
   Genes: YALI0D17072g

12. uridine kinase (GTP:uridine)
   uridine + GTP + 71.6015 prot_Q6C3Z7 -> H+_p+1 + UMP + GDP  (cytoplasm)
   Genes: YALI0E31009g

13. cytosine deaminase
   H+_p+1 + H2O + cytosine + 0.0264722 prot_Q6C0Q9 -> ammonium + uracil  (cytoplasm)
   Genes: YALI0F22517g

14. uracil phosphoribosyltransferase
   PRPP + uracil + 1.09586 prot_Q6BZS4 -> UMP + diphosphate  (cytoplasm)
   Genes: YALI0F31273g

15. UTP:uridine 5'-phosphotransferase (reversible)
   H+_p+1 + UDP + UMP + 81.6874 prot_Q6C3Z7 -> uridine + UTP  (cytoplasm)
   Genes: YALI0E31009g

16. UTP:uridine 5'-phosphotransferase
   uridine + UTP + 71.6015 prot_Q6C3Z7 -> H+_p+1 + UDP + UMP  (cytoplasm)
   Genes: YALI0E31009g

17. dCMP deaminase
   H+_p+1 + H2O + dCMP + 0.00687183 prot_Q6CAZ2 -> ammonium + dUMP  (cytoplasm)
   Genes: YALI0C23210g

18. thymidylate synthase
   5,10-methylenetetrahydrofolate + dUMP + 0.195075 prot_Q6CCB3 -> dihydrofolic acid + dTMP  (cytoplasm)
   Genes: YALI0C10901g

19. 5'-nucleotidase (dTMP)
   H2O + dTMP + 0.615051 prot_Q6C090 -> phosphate + thymidine  (cytoplasm)
   Genes: YALI0F26785g

20. thymidine phosphorylase
   phosphate + thymidine + 0.0779856 prot_Q6BZX6 -> 2-deoxy-D-ribofuranose 1-phosphate + thymine  (cytoplasm)
   Genes: YALI0F30129g

21. thymidine phosphorylase (reversible)
   2-deoxy-D-ribofuranose 1-phosphate + thymine + 2.31606 prot_Q6BZX6 -> phosphate + thymidine  (cytoplasm)
   Genes: YALI0F30129g

22. deoxyuridine phosphorylase (reversible)
   uracil + 2-deoxy-D-ribofuranose 1-phosphate + 2.31606 prot_Q6BZX6 -> phosphate + 2'-deoxyuridine  (cytoplasm)
   Genes: YALI0F30129g

23. deoxyuridine phosphorylase
   phosphate + 2'-deoxyuridine + 0.0779856 prot_Q6BZX6 -> uracil + 2-deoxy-D-ribofuranose 1-phosphate  (cytoplasm)
   Genes: YALI0F30129g

24. dTMP kinase
   ATP + dTMP + 0.0989885 prot_Q6CC22 -> ADP + dTDP  (cytoplasm)
   Genes: YALI0C13354g

25. dTMP kinase (reversible)
   ADP + dTDP + 0.0782301 prot_Q6CC22 -> ATP + dTMP  (cytoplasm)
   Genes: YALI0C13354g

26. nucleoside diphosphate kinase
   ATP + dTDP + 0.201669 prot_Q6C2B5 -> ADP + dTTP  (cytoplasm)
   Genes: YALI0F09229g

27. nucleoside diphosphate kinase (reversible)
   ADP + dTTP + 0.33692 prot_Q6C2B5 -> ATP + dTDP  (cytoplasm)
   Genes: YALI0F09229g

28. dTDP phosphohydrolase
   H2O + dTDP + 133.318 prot_Q6CBD9 -> H+_p+1 + phosphate + dTMP  (cytoplasm)
   Genes: YALI0C19712g

29. deoxycytidine deaminase
   H+_p+1 + H2O + deoxycytidine + 14.9826 prot_Q6C8T8 -> ammonium + 2'-deoxyuridine  (cytoplasm)
   Genes: YALI0D17072g

30. dihydroorotase (reversible)
   H+_p+1 + N-carbamoyl-L-aspartate + 0.120032 prot_Q6C0P7 -> H2O + (S)-dihydroorotate  (cytoplasm)
   Genes: YALI0F22781g

31. dihydroorotase
   H2O + (S)-dihydroorotate + 0.0991311 prot_Q6C0P7 -> H+_p+1 + N-carbamoyl-L-aspartate  (cytoplasm)
   Genes: YALI0F22781g

32. orotidine-5'-phosphate decarboxylase
   H+_p+1 + orotidine 5'-(dihydrogen phosphate) + 0.780944 prot_standard -> UMP + CO2  (cytoplasm)

33. ITP:uridine 5'-phosphotransferase (reversible)
   H+_p+1 + UMP + IDP + 72.4517 prot_Q6C3Z7 -> uridine + ITP  (cytoplasm)
   Genes: YALI0E31009g

34. ITP:uridine 5'-phosphotransferase
   uridine + ITP + 71.6015 prot_Q6C3Z7 -> H+_p+1 + UMP + IDP  (cytoplasm)
   Genes: YALI0E31009g

35. ATP:cytidine 5'-phosphotransferase (reversible)
   H+_p+1 + ADP + CMP + 60.8581 prot_Q6C3Z7 -> ATP + cytidine  (cytoplasm)
   Genes: YALI0E31009g

36. cytidine kinase (GTP)
   cytidine + GTP + 4.38559 prot_Q6C3Z7 -> H+_p+1 + GDP + CMP  (cytoplasm)
   Genes: YALI0E31009g

37. UTP:cytidine 5'-phosphotransferase (reversible)
   H+_p+1 + UDP + CMP + 60.8581 prot_Q6C3Z7 -> cytidine + UTP  (cytoplasm)
   Genes: YALI0E31009g

38. ATP:cytidine 5'-phosphotransferase
   ATP + cytidine + 4.38559 prot_Q6C3Z7 -> H+_p+1 + ADP + CMP  (cytoplasm)
   Genes: YALI0E31009g

39. ITP:cytidine 5'-phosphotransferase (reversible)
   H+_p+1 + IDP + CMP + 60.8581 prot_Q6C3Z7 -> cytidine + ITP  (cytoplasm)
   Genes: YALI0E31009g

40. UTP:cytidine 5'-phosphotransferase
   cytidine + UTP + 4.38559 prot_Q6C3Z7 -> H+_p+1 + UDP + CMP  (cytoplasm)
   Genes: YALI0E31009g

41. dATP:cytidine 5'-phosphotransferase (reversible)
   H+_p+1 + dADP + CMP + 60.8581 prot_Q6C3Z7 -> cytidine + dATP  (cytoplasm)
   Genes: YALI0E31009g

42. ITP:cytidine 5'-phosphotransferase
   cytidine + ITP + 4.38559 prot_Q6C3Z7 -> H+_p+1 + IDP + CMP  (cytoplasm)
   Genes: YALI0E31009g

43. dATP:uridine 5'-phosphotransferase (reversible)
   H+_p+1 + UMP + dADP + 81.6874 prot_Q6C3Z7 -> uridine + dATP  (cytoplasm)
   Genes: YALI0E31009g

44. dATP:uridine 5'-phosphotransferase
   uridine + dATP + 71.6015 prot_Q6C3Z7 -> H+_p+1 + UMP + dADP  (cytoplasm)
   Genes: YALI0E31009g

45. dGTP:uridine 5'-phosphotransferase (reversible)
   H+_p+1 + UMP + dGDP + 81.6874 prot_Q6C3Z7 -> uridine + dGTP  (cytoplasm)
   Genes: YALI0E31009g

46. dGTP:uridine 5'-phosphotransferase
   uridine + dGTP + 71.6015 prot_Q6C3Z7 -> H+_p+1 + UMP + dGDP  (cytoplasm)
   Genes: YALI0E31009g

47. dGTP:cytidine 5'-phosphotransferase (reversible)
   H+_p+1 + dGDP + CMP + 60.8581 prot_Q6C3Z7 -> cytidine + dGTP  (cytoplasm)
   Genes: YALI0E31009g

48. dATP:cytidine 5'-phosphotransferase
   cytidine + dATP + 4.38559 prot_Q6C3Z7 -> H+_p+1 + dADP + CMP  (cytoplasm)
   Genes: YALI0E31009g

49. dTTP:cytidine 5'-phosphotransferase (reversible)
   H+_p+1 + dTDP + CMP + 60.8581 prot_Q6C3Z7 -> cytidine + dTTP  (cytoplasm)
   Genes: YALI0E31009g

50. dGTP:cytidine 5'-phosphotransferase
   cytidine + dGTP + 4.38559 prot_Q6C3Z7 -> H+_p+1 + dGDP + CMP  (cytoplasm)
   Genes: YALI0E31009g

51. dTTP:uridine 5'-phosphotransferase (reversible)
   H+_p+1 + UMP + dTDP + 81.6874 prot_Q6C3Z7 -> uridine + dTTP  (cytoplasm)
   Genes: YALI0E31009g

52. dTTP:uridine 5'-phosphotransferase
   uridine + dTTP + 71.6015 prot_Q6C3Z7 -> H+_p+1 + UMP + dTDP  (cytoplasm)
   Genes: YALI0E31009g

53. dCTP:uridine 5'-phosphotransferase (reversible)
   H+_p+1 + UMP + dCDP + 81.6874 prot_Q6C3Z7 -> uridine + dCTP  (cytoplasm)
   Genes: YALI0E31009g

54. dCTP:uridine 5'-phosphotransferase
   uridine + dCTP + 71.6015 prot_Q6C3Z7 -> H+_p+1 + UMP + dCDP  (cytoplasm)
   Genes: YALI0E31009g

55. dUTP:uridine 5'-phosphotransferase (reversible)
   H+_p+1 + UMP + dUDP + 81.6874 prot_Q6C3Z7 -> uridine + dUTP  (cytoplasm)
   Genes: YALI0E31009g

56. dUTP:uridine 5'-phosphotransferase
   uridine + dUTP + 71.6015 prot_Q6C3Z7 -> H+_p+1 + UMP + dUDP  (cytoplasm)
   Genes: YALI0E31009g

57. dCTP:cytidine 5'-phosphotransferase (reversible)
   H+_p+1 + dCDP + CMP + 60.8581 prot_Q6C3Z7 -> cytidine + dCTP  (cytoplasm)
   Genes: YALI0E31009g

58. dTTP:cytidine 5'-phosphotransferase
   cytidine + dTTP + 4.38559 prot_Q6C3Z7 -> H+_p+1 + dTDP + CMP  (cytoplasm)
   Genes: YALI0E31009g

59. dUTP:cytidine 5'-phosphotransferase (reversible)
   H+_p+1 + dUDP + CMP + 60.8581 prot_Q6C3Z7 -> cytidine + dUTP  (cytoplasm)
   Genes: YALI0E31009g

60. dCTP:cytidine 5'-phosphotransferase
   cytidine + dCTP + 4.38559 prot_Q6C3Z7 -> H+_p+1 + dCDP + CMP  (cytoplasm)
   Genes: YALI0E31009g

61. cytidylate kinase (dCMP) (reversible)
   ADP + dCDP + 3.7551 prot_Q6C2B0 -> ATP + dCMP  (cytoplasm)
   Genes: YALI0F09339g

62. 5'-nucleotidase (dCMP)
   H2O + dCMP + 0.399163 prot_Q6C090 -> phosphate + deoxycytidine  (cytoplasm)
   Genes: YALI0F26785g

63. cytidylate kinase (dCMP)
   ATP + dCMP + 0.0905441 prot_Q6C2B0 -> ADP + dCDP  (cytoplasm)
   Genes: YALI0F09339g

64. nucleoside diphosphate kinase
   ATP + dCDP + 0.00228644 prot_Q6C2B5 -> ADP + dCTP  (cytoplasm)
   Genes: YALI0F09229g

65. nucleoside diphosphate kinase (reversible)
   ADP + dCTP + 0.222974 prot_Q6C2B5 -> ATP + dCDP  (cytoplasm)
   Genes: YALI0F09229g

66. dUTP:cytidine 5'-phosphotransferase
   cytidine + dUTP + 4.38559 prot_Q6C3Z7 -> H+_p+1 + dUDP + CMP  (cytoplasm)
   Genes: YALI0E31009g

67. uridylate kinase (dUMP) (reversible)
   ADP + dUDP + 3.98176 prot_Q6C2B0 -> ATP + dUMP  (cytoplasm)
   Genes: YALI0F09339g

68. uridylate kinase (dUMP)
   ATP + dUMP + 1.13961 prot_Q6C2B0 -> ADP + dUDP  (cytoplasm)
   Genes: YALI0F09339g

69. nucleoside diphosphate kinase
   ATP + dUDP + 0.00228644 prot_Q6C2B5 -> ADP + dUTP  (cytoplasm)
   Genes: YALI0F09229g

70. nucleoside diphosphate kinase (reversible)
   ADP + dUTP + 0.8862 prot_Q6C2B5 -> ATP + dUDP  (cytoplasm)
   Genes: YALI0F09229g

71. dCMP deaminase (reversible)
   ammonium + dUMP + 0.00687183 prot_Q6CAZ2 -> H+_p+1 + H2O + dCMP  (cytoplasm)
   Genes: YALI0C23210g

72. dTTP nucleotidohydrolase
   H2O + dTTP + 0.00685127 prot_Q6CBD9 -> H+_p+1 + phosphate + dTDP  (cytoplasm)
   Genes: YALI0C19712g

73. CTP synthase (glutamine)
   L-glutamine + ATP + H2O + UTP + 0.878904 prot_Q6CFN6 -> 2 H+_p+1 + ADP + phosphate + CTP + L-glutamate  (cytoplasm)
   Genes: YALI0B05368g

74. nucleoside diphosphate kinase (reversible)
   ADP + CTP + 0.0208176 prot_Q6C2B5 -> ATP + CDP  (cytoplasm)
   Genes: YALI0F09229g

75. cytidylate kinase (CMP) (reversible)
   ADP + CDP + 3.64252 prot_Q6C2B0 -> ATP + CMP  (cytoplasm)
   Genes: YALI0F09339g

76. nucleoside diphosphatase
   H2O + CDP + 154.602 prot_Q6CBD9 -> H+_p+1 + phosphate + CMP  (cytoplasm)
   Genes: YALI0C19712g

77. nucleoside diphosphate kinase
   ATP + CDP + 0.00228644 prot_Q6C2B5 -> ADP + CTP  (cytoplasm)
   Genes: YALI0F09229g

78. nucleoside triphosphatase
   H2O + CTP + 202.333 prot_Q6CBD9 -> H+_p+1 + phosphate + CDP  (cytoplasm)
   Genes: YALI0C19712g

79. ribonucleotide reductase
   CDP + TRX1 + 0.416845 prot_Q6CAF2 -> H2O + TRX1-disulphide + dCDP  (cytoplasm)
   Genes: YALI0D03333g

80. ribonucleotide reductase
   CDP + TRX1 + 0.213388 prot_Q6BZQ3 -> H2O + TRX1-disulphide + dCDP  (cytoplasm)
   Genes: YALI0F31735g

81. ribonucleotide reductase
   CDP + TRX1 + 0.994078 prot_Q6CFU6 -> H2O + TRX1-disulphide + dCDP  (cytoplasm)
   Genes: YALI0B03630g

82. CTP synthase (NH3)
   ATP + ammonium + UTP + 1.2598 prot_Q6CFN6 -> 2 H+_p+1 + ADP + phosphate + CTP  (cytoplasm)
   Genes: YALI0B05368g

83. nucleoside triphosphatase
   H2O + UTP + 0.188244 prot_Q6CBD9 -> H+_p+1 + UDP + phosphate  (cytoplasm)
   Genes: YALI0C19712g

84. nucleoside-diphosphate kinase (ATP:UDP) (reversible)
   ADP + UTP + 0.432095 prot_Q6C2B5 -> UDP + ATP  (cytoplasm)
   Genes: YALI0F09229g

85. ribonucleoside-triphosphate reductase (UTP)
   UTP + TRX1 + 0.343533 prot_Q6C399 -> H2O + dUTP + TRX1-disulphide  (cytoplasm)
   Genes: YALI0F01496g

86. Uridine triphosphate pyrophosphohydrolase
   H2O + UTP + 0.0598918 prot_Q6CDL9 -> H+_p+1 + UMP + diphosphate  (cytoplasm)
   Genes: YALI0B22924g

87. dihydoorotic acid dehydrogenase
   fumarate + (S)-dihydroorotate + 0.158995 prot_Q6C8K4 -> orotate + succinate  (cytoplasm)
   Genes: YALI0D18920g

88. orotate phosphoribosyltransferase (reversible)
   PRPP + orotate + 0.609105 prot_P41923 -> diphosphate + orotidine 5'-(dihydrogen phosphate)  (cytoplasm)
   Genes: YALI0F21527g

89. orotate phosphoribosyltransferase
   diphosphate + orotidine 5'-(dihydrogen phosphate) + 4.67676 prot_P41923 -> PRPP + orotate  (cytoplasm)
   Genes: YALI0F21527g

90. ribonucleotide reductase
   UDP + TRX1 + 0.338031 prot_Q6BZQ3 -> H2O + TRX1-disulphide + dUDP  (cytoplasm)
   Genes: YALI0F31735g

91. ribonucleotide reductase
   UDP + TRX1 + 0.254981 prot_Q6C399 + 1.03839 prot_Q6CFU6 -> H2O + TRX1-disulphide + dUDP  (cytoplasm)
   Genes: YALI0B03630g and YALI0F01496g

92. cytidylate kinase (CMP)
   ATP + CMP + 0.0161213 prot_Q6C2B0 -> ADP + CDP  (cytoplasm)
   Genes: YALI0F09339g

93. carbamoyl-phosphate synthase (glutamine-hydrolysing)
   L-glutamine + 2 ATP + bicarbonate + H2O + 3.6958 prot_Q6CAV8 -> 2 H+_p+1 + 2 ADP + carbamoyl phosphate + phosphate + L-glutamate  (cytoplasm)
   Genes: YALI0C23969g

94. aspartate carbamoyltransferase
   L-aspartate + carbamoyl phosphate + 7.20012 prot_Q6CAV8 -> H+_p+1 + N-carbamoyl-L-aspartate + phosphate  (cytoplasm)
   Genes: YALI0C23969g

95. aspartate carbamoyltransferase
   L-aspartate + carbamoyl phosphate + 0.504738 prot_Q6C9Y4 -> H+_p+1 + N-carbamoyl-L-aspartate + phosphate  (cytoplasm)
   Genes: YALI0D07370g

96. aspartate carbamoyltransferase
   L-aspartate + carbamoyl phosphate + 0.159822 prot_Q6C6H5 -> H+_p+1 + N-carbamoyl-L-aspartate + phosphate  (cytoplasm)
   Genes: YALI0E09493g

97. carbamoyl-phosphate synthase (glutamine-hydrolysing)
   L-glutamine + 2 ATP + bicarbonate + H2O + 0.294996 prot_Q6C9Y4 -> 2 H+_p+1 + 2 ADP + carbamoyl phosphate + phosphate + L-glutamate  (cytoplasm)
   Genes: YALI0D07370g

98. carbamoyl-phosphate synthase (glutamine-hydrolysing)
   L-glutamine + 2 ATP + bicarbonate + H2O + 6.6251 prot_Q6C6H5 -> 2 H+_p+1 + 2 ADP + carbamoyl phosphate + phosphate + L-glutamate  (cytoplasm)
   Genes: YALI0E09493g

99. 5'-nucleotidase (CMP)
   H2O + CMP + 0.349138 prot_Q6C090 -> cytidine + phosphate  (cytoplasm)
   Genes: YALI0F26785g

100. nucleoside diphosphatase
   UDP + H2O + 0.240599 prot_Q6CBD9 -> H+_p+1 + UMP + phosphate  (cytoplasm)
   Genes: YALI0C19712g

101. nucleoside-diphosphate kinase (ATP:UDP)
   UDP + ATP + 0.00228644 prot_Q6C2B5 -> ADP + UTP  (cytoplasm)
   Genes: YALI0F09229g

102. ribonucleotide reductase
   UDP [nucleus] + TRX1 [nucleus] + 0.338031 prot_Q6BZQ3 [cytoplasm] -> dUDP [nucleus] + H2O [cytoplasm] + TRX1-disulphide [nucleus]
   Genes: YALI0F31735g

103. ribonucleotide reductase
   UDP [nucleus] + TRX1 [nucleus] + 0.254981 prot_Q6C399 [cytoplasm] + 1.03839 prot_Q6CFU6 [cytoplasm] -> dUDP [nucleus] + H2O [cytoplasm] + TRX1-disulphide [nucleus]
   Genes: YALI0B03630g and YALI0F01496g

Genes: YALI0D27126g, YALI0F01496g, YALI0E23540g, YALI0E18029g, YALI0F30129g, YALI0C10901g, YALI0F09339g, YALI0F31273g, YALI0E31009g, YALI0F26785g, YALI0C23969g, YALI0D07370g, YALI0E09493g, YALI0B05368g, YALI0D17072g, YALI0F22517g, YALI0C23210g, YALI0F22781g, YALI0C13354g, YALI0F19448g, YALI0D18920g, YALI0C19712g, YALI0F09229g, YALI0F21527g, YALI0D03333g, YALI0F31735g, YALI0B03630g, YALI0B22924g